One subsystem of AGORA2 Escherichia coli KTE37, a genome-scale metabolic model of Escherichia coli KTE37, version 2.01: 1145 reactions (part 5 of 5).

927. SKF 96990 Glucuronide diffusion extracellular to periplasm
   SKF 96990 Glucuronide [extracellular space] <-> SKF 96990 Glucuronide [periplasm]

928. Glucuronate transport in via proton symport SKF 96990 Glucuronide, periplasmatic
   H+ [periplasm] + SKF 96990 Glucuronide [periplasm] -> H+ [cytosol] + SKF 96990 Glucuronide [cytosol]

929. beta-glucuronidase reaction product export SKF 96990, periplasmatic
   SKF 96990 [cytosol] -> SKF 96990 [periplasm]

930. SKF 96990 diffusion extracellular to periplasm
   SKF 96990 [extracellular space] <-> SKF 96990 [periplasm]

931. SKF 89124 Glucuronide diffusion extracellular to periplasm
   SKF 89124 Glucuronide [extracellular space] <-> SKF 89124 Glucuronide [periplasm]

932. Glucuronate transport in via proton symport SKF 89124 Glucuronide, periplasmatic
   H+ [periplasm] + SKF 89124 Glucuronide [periplasm] -> H+ [cytosol] + SKF 89124 Glucuronide [cytosol]

933. beta-glucuronidase reaction product export Hydroxy Ropinirole, periplasmatic
   Hydroxy Ropinirole [cytosol] -> Hydroxy Ropinirole [periplasm]

934. Hydroxy Ropinirole diffusion extracellular to periplasm
   Hydroxy Ropinirole [extracellular space] <-> Hydroxy Ropinirole [periplasm]

935. rosuvastatin-glucuronide diffusion extracellular to periplasm
   rosuvastatin-glucuronide [extracellular space] <-> rosuvastatin-glucuronide [periplasm]

936. Glucuronate transport in via proton symport rosuvastatin-glucuronide, periplasmatic
   H+ [periplasm] + rosuvastatin-glucuronide [periplasm] -> H+ [cytosol] + rosuvastatin-glucuronide [cytosol]

937. beta-glucuronidase reaction product export rosuvastatin, periplasmatic
   rosuvastatin [cytosol] -> rosuvastatin [periplasm]

938. rosuvastatin diffusion extracellular to periplasm
   rosuvastatin [extracellular space] <-> rosuvastatin [periplasm]

939. R-6-Hydroxywarfarin Glucuronate diffusion extracellular to periplasm
   R-6-Hydroxywarfarin Glucuronate [extracellular space] <-> R-6-Hydroxywarfarin Glucuronate [periplasm]

940. Glucuronate transport in via proton symport R-6-Hydroxywarfarin Glucuronate, periplasmatic
   R-6-Hydroxywarfarin Glucuronate [periplasm] + H+ [periplasm] -> R-6-Hydroxywarfarin Glucuronate [cytosol] + H+ [cytosol]

941. beta-glucuronidase reaction product export R-6-Hydroxywarfarin, periplasmatic
   R-6-Hydroxywarfarin [cytosol] -> R-6-Hydroxywarfarin [periplasm]

942. R-6-Hydroxywarfarin diffusion extracellular to periplasm
   R-6-Hydroxywarfarin [extracellular space] <-> R-6-Hydroxywarfarin [periplasm]

943. R-7-Hydroxy Warfarin Glucuronate diffusion extracellular to periplasm
   R-7-Hydroxy Warfarin Glucuronate [extracellular space] <-> R-7-Hydroxy Warfarin Glucuronate [periplasm]

944. Glucuronate transport in via proton symport R-7-Hydroxy Warfarin Glucuronate, periplasmatic
   R-7-Hydroxy Warfarin Glucuronate [periplasm] + H+ [periplasm] -> R-7-Hydroxy Warfarin Glucuronate [cytosol] + H+ [cytosol]

945. beta-glucuronidase reaction product export R-7-Hydroxywarfarin, periplasmatic
   R-7-Hydroxywarfarin [cytosol] -> R-7-Hydroxywarfarin [periplasm]

946. R-7-Hydroxywarfarin diffusion extracellular to periplasm
   R-7-Hydroxywarfarin [extracellular space] <-> R-7-Hydroxywarfarin [periplasm]

947. R-8-Hydroxywarfarin Glucuronate diffusion extracellular to periplasm
   R-8-Hydroxywarfarin Glucuronate [extracellular space] <-> R-8-Hydroxywarfarin Glucuronate [periplasm]

948. Glucuronate transport in via proton symport R-8-Hydroxywarfarin Glucuronate, periplasmatic
   R-8-Hydroxywarfarin Glucuronate [periplasm] + H+ [periplasm] -> R-8-Hydroxywarfarin Glucuronate [cytosol] + H+ [cytosol]

949. beta-glucuronidase reaction product export R-8-Hydroxywarfarin, periplasmatic
   R-8-Hydroxywarfarin [cytosol] -> R-8-Hydroxywarfarin [periplasm]

950. R-8-Hydroxywarfarin diffusion extracellular to periplasm
   R-8-Hydroxywarfarin [extracellular space] <-> R-8-Hydroxywarfarin [periplasm]

951. Salicin diffusion extracellular to periplasm
   Salicin [extracellular space] <-> Salicin [periplasm]

952. salicin transport via PEP:Pyr PTS, periplasmatic
   Phosphoenolpyruvate [cytosol] + Salicin [periplasm] -> Pyruvate [cytosol] + Salicin 6-phosphate [cytosol]

953. D-glucitol diffusion extracellular to periplasm
   D-glucitol [extracellular space] <-> D-glucitol [periplasm]

954. D sorbitol transport via PEPPyr PTS, periplasmatic
   Phosphoenolpyruvate [cytosol] + D-glucitol [periplasm] -> Pyruvate [cytosol] + D-Sorbitol 6-phosphate [cytosol]

955. beta-glucuronidase reaction product export Sb-611855 (Intermediate Of M3), periplasmatic
   Sb-611855 (Intermediate Of M3) [cytosol] -> Sb-611855 (Intermediate Of M3) [periplasm]

956. Sb-611855 (Intermediate Of M3) diffusion extracellular to periplasm
   Sb-611855 (Intermediate Of M3) [extracellular space] <-> Sb-611855 (Intermediate Of M3) [periplasm]

957. beta-glucuronidase reaction product export Sb_Y (Intermediate Of M4), periplasmatic
   Sb_Y (Intermediate Of M4) [cytosol] -> Sb_Y (Intermediate Of M4) [periplasm]

958. Sb_Y (Intermediate Of M4) diffusion extracellular to periplasm
   Sb_Y (Intermediate Of M4) [extracellular space] <-> Sb_Y (Intermediate Of M4) [periplasm]

959. SCH 488128 diffusion extracellular to periplasm
   SCH 488128 [extracellular space] <-> SCH 488128 [periplasm]

960. Glucuronate transport in via proton symport SCH 488128, periplasmatic
   H+ [periplasm] + SCH 488128 [periplasm] -> H+ [cytosol] + SCH 488128 [cytosol]

961. SCH 57871 Glucuronide diffusion extracellular to periplasm
   SCH 57871 Glucuronide [extracellular space] <-> SCH 57871 Glucuronide [periplasm]

962. Glucuronate transport in via proton symport SCH 57871 Glucuronide, periplasmatic
   H+ [periplasm] + SCH 57871 Glucuronide [periplasm] -> H+ [cytosol] + SCH 57871 Glucuronide [cytosol]

963. beta-glucuronidase reaction product export SCH 57871, periplasmatic
   SCH 57871 [cytosol] -> SCH 57871 [periplasm]

964. SCH 57871 diffusion extracellular to periplasm
   SCH 57871 [extracellular space] <-> SCH 57871 [periplasm]

965. selenite diffusion extracellular to periplasm
   selenite [extracellular space] <-> selenite [periplasm]

966. selenate diffusion extracellular to periplasm
   selenate [extracellular space] <-> selenate [periplasm]

967. D-serine diffusion extracellular to periplasm
   D-serine [extracellular space] <-> D-serine [periplasm]

968. d_Serine transport via proton symport, periplasmatic
   H+ [periplasm] + D-serine [periplasm] <-> H+ [cytosol] + D-serine [cytosol]

969. L-serine diffusion extracellular to periplasm
   L-serine [extracellular space] <-> L-serine [periplasm]

970. Major Facilitator (Mfs) Tcdb:2.A.18.8.1, periplasmatic
   H+ [periplasm] + L-serine [periplasm] -> H+ [cytosol] + L-serine [cytosol]

971. Major Facilitator (Mfs) Tcdb:2.A.1.44.1, periplasmatic
   L-serine [periplasm] <-> L-serine [cytosol]

972. Nw 1689 Acyl Glucuronide diffusion extracellular to periplasm
   Nw 1689 Acyl Glucuronide [extracellular space] <-> Nw 1689 Acyl Glucuronide [periplasm]

973. Glucuronate transport in via proton symport Nw 1689 Acyl Glucuronide, periplasmatic
   H+ [periplasm] + Nw 1689 Acyl Glucuronide [periplasm] -> H+ [cytosol] + Nw 1689 Acyl Glucuronide [cytosol]

974. beta-glucuronidase reaction product export Nw 1689 (N-Dealkylated Safinamide), periplasmatic
   Nw 1689 (N-Dealkylated Safinamide) [cytosol] -> Nw 1689 (N-Dealkylated Safinamide) [periplasm]

975. Nw 1689 (N-Dealkylated Safinamide) diffusion extracellular to periplasm
   Nw 1689 (N-Dealkylated Safinamide) [extracellular space] <-> Nw 1689 (N-Dealkylated Safinamide) [periplasm]

976. Sulfathiazole Glucuronide diffusion extracellular to periplasm
   Sulfathiazole Glucuronide [extracellular space] <-> Sulfathiazole Glucuronide [periplasm]

977. Glucuronate transport in via proton symport Sulfathiazole Glucuronide, periplasmatic
   H+ [periplasm] + Sulfathiazole Glucuronide [periplasm] -> H+ [cytosol] + Sulfathiazole Glucuronide [cytosol]

978. beta-glucuronidase reaction product export Sulfathiazole, periplasmatic
   Sulfathiazole [cytosol] -> Sulfathiazole [periplasm]

979. Sulfathiazole diffusion extracellular to periplasm
   Sulfathiazole [extracellular space] <-> Sulfathiazole [periplasm]

980. Siroheme diffusion extracellular to periplasm
   Siroheme [extracellular space] <-> Siroheme [periplasm]

981. Siroheme transport via ABC system, periplasmatic
   ATP [cytosol] + H2O [cytosol] + Siroheme [periplasm] -> ADP [cytosol] + H+ [cytosol] + phosphate [cytosol] + Siroheme [cytosol]

982. simvastatin-acyl-glucuronide diffusion extracellular to periplasm
   simvastatin-acyl-glucuronide [extracellular space] <-> simvastatin-acyl-glucuronide [periplasm]

983. Glucuronate transport in via proton symport simvastatin-acyl-glucuronide, periplasmatic
   H+ [periplasm] + simvastatin-acyl-glucuronide [periplasm] -> H+ [cytosol] + simvastatin-acyl-glucuronide [cytosol]

984. 2-Sulfamoylacetylphenol Glucuronide diffusion extracellular to periplasm
   2-Sulfamoylacetylphenol Glucuronide [extracellular space] <-> 2-Sulfamoylacetylphenol Glucuronide [periplasm]

985. Glucuronate transport in via proton symport 2-Sulfamoylacetylphenol Glucuronide, periplasmatic
   H+ [periplasm] + 2-Sulfamoylacetylphenol Glucuronide [periplasm] -> H+ [cytosol] + 2-Sulfamoylacetylphenol Glucuronide [cytosol]

986. beta-glucuronidase reaction product export 2-Sulfamoylacetylphenol, periplasmatic
   2-Sulfamoylacetylphenol [cytosol] -> 2-Sulfamoylacetylphenol [periplasm]

987. 2-Sulfamoylacetylphenol diffusion extracellular to periplasm
   2-Sulfamoylacetylphenol [extracellular space] <-> 2-Sulfamoylacetylphenol [periplasm]

988. beta-glucuronidase reaction product export simvastatin dihydroxy acid form, periplasmatic
   simvastatin dihydroxy acid form [cytosol] -> simvastatin dihydroxy acid form [periplasm]

989. simvastatin dihydroxy acid form diffusion extracellular to periplasm
   simvastatin dihydroxy acid form [extracellular space] <-> simvastatin dihydroxy acid form [periplasm]

990. SN38 glucuronide diffusion extracellular to periplasm
   SN38 glucuronide [extracellular space] <-> SN38 glucuronide [periplasm]

991. Glucuronate transport in via proton symport SN38 glucuronide, periplasmatic
   H+ [periplasm] + SN38 glucuronide [periplasm] -> H+ [cytosol] + SN38 glucuronide [cytosol]

992. beta-glucuronidase reaction product export SN-38 (active metabolite of irinotecan), periplasmatic
   SN-38 [cytosol] -> SN-38 [periplasm]

993. SN-38 diffusion extracellular to periplasm
   SN-38 [extracellular space] <-> SN-38 [periplasm]

994. sulfate diffusion extracellular to periplasm
   sulfate [extracellular space] <-> sulfate [periplasm]

995. sulfate transport in via proton symport, periplasmatic
   H+ [periplasm] + sulfate [periplasm] <-> H+ [cytosol] + sulfate [cytosol]

996. sulfate transport via ABC system, periplasmatic, EC 3.6.3.25
   ATP [cytosol] + H2O [cytosol] + sulfate [periplasm] -> ADP [cytosol] + H+ [cytosol] + phosphate [cytosol] + sulfate [cytosol]

997. Spermidine diffusion extracellular to periplasm
   Spermidine [extracellular space] <-> Spermidine [periplasm]

998. spermidine transport via ABC system, periplasmatic, EC 3.6.3.31
   ATP [cytosol] + H2O [cytosol] + Spermidine [periplasm] -> ADP [cytosol] + H+ [cytosol] + phosphate [cytosol] + Spermidine [cytosol]

999. Sulfinpyrazone Glucuronide diffusion extracellular to periplasm
   Sulfinpyrazone Glucuronide [extracellular space] <-> Sulfinpyrazone Glucuronide [periplasm]

1000. Glucuronate transport in via proton symport Sulfinpyrazone Glucuronide, periplasmatic
   H+ [periplasm] + Sulfinpyrazone Glucuronide [periplasm] -> H+ [cytosol] + Sulfinpyrazone Glucuronide [cytosol]

1001. Sulfinpyrazone Sulfone Glucuronide diffusion extracellular to periplasm
   Sulfinpyrazone Sulfone Glucuronide [extracellular space] <-> Sulfinpyrazone Sulfone Glucuronide [periplasm]

1002. Glucuronate transport in via proton symport Sulfinpyrazone Sulfone Glucuronide, periplasmatic
   H+ [periplasm] + Sulfinpyrazone Sulfone Glucuronide [periplasm] -> H+ [cytosol] + Sulfinpyrazone Sulfone Glucuronide [cytosol]

1003. beta-glucuronidase reaction product export Sulfinpyrazone Sulfone, periplasmatic
   Sulfinpyrazone Sulfone [cytosol] -> Sulfinpyrazone Sulfone [periplasm]

1004. Sulfinpyrazone Sulfone diffusion extracellular to periplasm
   Sulfinpyrazone Sulfone [extracellular space] <-> Sulfinpyrazone Sulfone [periplasm]

1005. beta-glucuronidase reaction product export Sulfinpyrazone, periplasmatic
   Sulfinpyrazone [cytosol] -> Sulfinpyrazone [periplasm]

1006. Sulfinpyrazone diffusion extracellular to periplasm
   Sulfinpyrazone [extracellular space] <-> Sulfinpyrazone [periplasm]

1007. Sitagliptin M3 (Ether Glucuronide Conjugate Of A Hydroxylated Derivative) diffusion extracellular to periplasm
   Sitagliptin M3 (Ether Glucuronide Conjugate Of A Hydroxylated Derivative) [extracellular space] <-> Sitagliptin M3 (Ether Glucuronide Conjugate Of A Hydroxylated Derivative) [periplasm]

1008. Glucuronate transport in via proton symport Sitagliptin M3 (Ether Glucuronide Conjugate Of A Hydroxylated Derivative), periplasm... <Preview truncated at 128 characters>
   H+ [periplasm] + Sitagliptin M3 (Ether Glucuronide Conjugate Of A Hydroxylated Derivative) [periplasm] -> H+ [cytosol] + Sitagliptin M3 (Ether Glucuronide Conjugate Of A Hydroxylated Derivative) [cytosol]

1009. Sitagliptin M4 (N-Carbomyl Glucuronide Conjugate) diffusion extracellular to periplasm
   Sitagliptin M4 (N-Carbomyl Glucuronide Conjugate) [extracellular space] <-> Sitagliptin M4 (N-Carbomyl Glucuronide Conjugate) [periplasm]

1010. Glucuronate transport in via proton symport Sitagliptin M4 (N-Carbomyl Glucuronide Conjugate), periplasmatic
   H+ [periplasm] + Sitagliptin M4 (N-Carbomyl Glucuronide Conjugate) [periplasm] -> H+ [cytosol] + Sitagliptin M4 (N-Carbomyl Glucuronide Conjugate) [cytosol]

1011. beta-glucuronidase reaction product export Sitagliptin, periplasmatic
   Sitagliptin [cytosol] -> Sitagliptin [periplasm]

1012. Sitagliptin diffusion extracellular to periplasm
   Sitagliptin [extracellular space] <-> Sitagliptin [periplasm]

1013. Stachyose diffusion extracellular to periplasm
   Stachyose [extracellular space] <-> Stachyose [periplasm]

1014. stachyose transport via ABC system (import), periplasmatic
   ATP [cytosol] + H2O [cytosol] + Stachyose [periplasm] -> ADP [cytosol] + H+ [cytosol] + phosphate [cytosol] + Stachyose [cytosol]

1015. Sucrose diffusion extracellular to periplasm
   Sucrose [extracellular space] <-> Sucrose [periplasm]

1016. sucrose transport via PEP:Pyr PTS, periplasmatic
   Phosphoenolpyruvate [cytosol] + Sucrose [periplasm] -> Pyruvate [cytosol] + Sucrose 6-phosphate [cytosol]

1017. sulfoacetate diffusion extracellular to periplasm
   sulfoacetate [extracellular space] <-> sulfoacetate [periplasm]

1018. sulfoacetate transport via ABC system, periplasmatic
   ATP [cytosol] + H2O [cytosol] + sulfoacetate [periplasm] -> ADP [cytosol] + H+ [cytosol] + phosphate [cytosol] + sulfoacetate [cytosol]

1019. S-4-Hydroxywarfarin Glucuronate diffusion extracellular to periplasm
   S-4-Hydroxywarfarin Glucuronate [extracellular space] <-> S-4-Hydroxywarfarin Glucuronate [periplasm]

1020. Glucuronate transport in via proton symport S-4-Hydroxywarfarin Glucuronate, periplasmatic
   S-4-Hydroxywarfarin Glucuronate [periplasm] + H+ [periplasm] -> S-4-Hydroxywarfarin Glucuronate [cytosol] + H+ [cytosol]

1021. beta-glucuronidase reaction product export S-4-Hydroxywarfarin, periplasmatic
   S-4-Hydroxywarfarin [cytosol] -> S-4-Hydroxywarfarin [periplasm]

1022. S-4-Hydroxywarfarin diffusion extracellular to periplasm
   S-4-Hydroxywarfarin [extracellular space] <-> S-4-Hydroxywarfarin [periplasm]

1023. S-6-Hydroxywarfarin Glucuronate diffusion extracellular to periplasm
   S-6-Hydroxywarfarin Glucuronate [extracellular space] <-> S-6-Hydroxywarfarin Glucuronate [periplasm]

1024. Glucuronate transport in via proton symport S-6-Hydroxywarfarin Glucuronate, periplasmatic
   S-6-Hydroxywarfarin Glucuronate [periplasm] + H+ [periplasm] -> S-6-Hydroxywarfarin Glucuronate [cytosol] + H+ [cytosol]

1025. beta-glucuronidase reaction product export S-6-Hydroxywarfarin, periplasmatic
   S-6-Hydroxywarfarin [cytosol] -> S-6-Hydroxywarfarin [periplasm]

1026. S-6-Hydroxywarfarin diffusion extracellular to periplasm
   S-6-Hydroxywarfarin [extracellular space] <-> S-6-Hydroxywarfarin [periplasm]

1027. D-Tagaturonate diffusion extracellular to periplasm
   D-Tagaturonate [extracellular space] <-> D-Tagaturonate [periplasm]

1028. D-Tagaturonate transport via ABC system, periplasmatic
   ATP [cytosol] + H2O [cytosol] + D-Tagaturonate [periplasm] -> ADP [cytosol] + H+ [cytosol] + phosphate [cytosol] + D-Tagaturonate [cytosol]

1029. N-(2-Methyl-3-Chlorophenyl)-Anthranilic Acid diffusion extracellular to periplasm
   N-(2-Methyl-3-Chlorophenyl)-Anthranilic Acid [extracellular space] <-> N-(2-Methyl-3-Chlorophenyl)-Anthranilic Acid [periplasm]

1030. Glucuronate transport in via proton symport N-(2-Methyl-3-Chlorophenyl)-Anthranilic Acid, periplasmatic
   H+ [periplasm] + N-(2-Methyl-3-Chlorophenyl)-Anthranilic Acid [periplasm] -> H+ [cytosol] + N-(2-Methyl-3-Chlorophenyl)-Anthranilic Acid [cytosol]

1031. Taurine diffusion extracellular to periplasm
   Taurine [extracellular space] <-> Taurine [periplasm]

1032. taurine transport via ABC system, periplasmatic, EC 3.6.3.36
   ATP [cytosol] + H2O [cytosol] + Taurine [periplasm] -> ADP [cytosol] + H+ [cytosol] + phosphate [cytosol] + Taurine [cytosol]

1033. Taurocholate diffusion extracellular to periplasm
   taurocholate [extracellular space] <-> taurocholate [periplasm]

1034. taurochenodeoxycholate diffusion extracellular to periplasm
   taurochenodeoxycholate [extracellular space] <-> taurochenodeoxycholate [periplasm]

1035. Taurodeoxycholic acid diffusion extracellular to periplasm
   Taurodeoxycholic acid [extracellular space] <-> Taurodeoxycholic acid [periplasm]

1036. Troglitazone Glucuronide diffusion extracellular to periplasm
   Troglitazone Glucuronide [extracellular space] <-> Troglitazone Glucuronide [periplasm]

1037. Glucuronate transport in via proton symport Troglitazone Glucuronide, periplasmatic
   H+ [periplasm] + Troglitazone Glucuronide [periplasm] -> H+ [cytosol] + Troglitazone Glucuronide [cytosol]

1038. beta-glucuronidase reaction product export Troglitazone, periplasmatic
   Troglitazone [cytosol] -> Troglitazone [periplasm]

1039. Troglitazone diffusion extracellular to periplasm
   Troglitazone [extracellular space] <-> Troglitazone [periplasm]

1040. Tetrahydrofolate secretion, periplasmatic
   5,6,7,8-Tetrahydrofolate [cytosol] -> 5,6,7,8-Tetrahydrofolate [periplasm]

1041. 5,6,7,8-Tetrahydrofolate diffusion extracellular to periplasm
   5,6,7,8-Tetrahydrofolate [extracellular space] <-> 5,6,7,8-Tetrahydrofolate [periplasm]

1042. Thiamin diffusion extracellular to periplasm
   Thiamin [extracellular space] <-> Thiamin [periplasm]

1043. thiamine transport via ABC system, periplasmatic
   ATP [cytosol] + H2O [cytosol] + Thiamin [periplasm] -> ADP [cytosol] + H+ [cytosol] + phosphate [cytosol] + Thiamin [cytosol]

1044. Thiamine Transport in via Proton Antiport, periplasmatic
   H+ [cytosol] + Thiamin [periplasm] <-> H+ [periplasm] + Thiamin [cytosol]

1045. L-threonine diffusion extracellular to periplasm
   L-threonine [extracellular space] <-> L-threonine [periplasm]

1046. L-threonine reversible transport via proton symport, periplasmatic
   H+ [periplasm] + L-threonine [periplasm] <-> H+ [cytosol] + L-threonine [cytosol]

1047. beta-glucuronidase reaction product export thiomethyl-sulphoxide-conjugate-acetaminophen, periplasmatic
   thiomethyl-sulphoxide-conjugate-acetaminophen [cytosol] -> thiomethyl-sulphoxide-conjugate-acetaminophen [periplasm]

1048. thiomethyl-sulphoxide-conjugate-acetaminophen diffusion extracellular to periplasm
   thiomethyl-sulphoxide-conjugate-acetaminophen [extracellular space] <-> thiomethyl-sulphoxide-conjugate-acetaminophen [periplasm]

1049. Thymidine diffusion extracellular to periplasm
   Thymidine [extracellular space] <-> Thymidine [periplasm]

1050. Thymidine Transport in via Proton Symport Reversible, periplasmatic
   H+ [periplasm] + Thymidine [periplasm] <-> H+ [cytosol] + Thymidine [cytosol]

1051. Thymidine Transport in via Sodium Symport, periplasmatic
   Sodium [periplasm] + Thymidine [periplasm] -> Sodium [cytosol] + Thymidine [cytosol]

1052. beta-glucuronidase reaction product export Tolfenamic Acid 1A, periplasmatic
   Tolfenamic Acid 1A [cytosol] -> Tolfenamic Acid 1A [periplasm]

1053. Tolfenamic Acid 1A diffusion extracellular to periplasm
   Tolfenamic Acid 1A [extracellular space] <-> Tolfenamic Acid 1A [periplasm]

1054. beta-glucuronidase reaction product export Tolfenamic Acid 1B, periplasmatic
   Tolfenamic Acid 1B [cytosol] -> Tolfenamic Acid 1B [periplasm]

1055. Tolfenamic Acid 1B diffusion extracellular to periplasm
   Tolfenamic Acid 1B [extracellular space] <-> Tolfenamic Acid 1B [periplasm]

1056. beta-glucuronidase reaction product export Tolfenamic Acid 1X, periplasmatic
   Tolfenamic Acid 1X [cytosol] -> Tolfenamic Acid 1X [periplasm]

1057. Tolfenamic Acid 1X diffusion extracellular to periplasm
   Tolfenamic Acid 1X [extracellular space] <-> Tolfenamic Acid 1X [periplasm]

1058. beta-glucuronidase reaction product export Tolfenamic Acid 2A, periplasmatic
   Tolfenamic Acid 2A [cytosol] -> Tolfenamic Acid 2A [periplasm]

1059. Tolfenamic Acid 2A diffusion extracellular to periplasm
   Tolfenamic Acid 2A [extracellular space] <-> Tolfenamic Acid 2A [periplasm]

1060. beta-glucuronidase reaction product export Tolfenamic Acid 2, periplasmatic
   Tolfenamic Acid 2 [cytosol] -> Tolfenamic Acid 2 [periplasm]

1061. Tolfenamic Acid 2 diffusion extracellular to periplasm
   Tolfenamic Acid 2 [extracellular space] <-> Tolfenamic Acid 2 [periplasm]

1062. beta-glucuronidase reaction product export Tolfenamic Acid 3, periplasmatic
   Tolfenamic Acid 3 [cytosol] -> Tolfenamic Acid 3 [periplasm]

1063. Tolfenamic Acid 3 diffusion extracellular to periplasm
   Tolfenamic Acid 3 [extracellular space] <-> Tolfenamic Acid 3 [periplasm]

1064. beta-glucuronidase reaction product export Tolfenamic Acid 4, periplasmatic
   Tolfenamic Acid 4 [cytosol] -> Tolfenamic Acid 4 [periplasm]

1065. Tolfenamic Acid 4 diffusion extracellular to periplasm
   Tolfenamic Acid 4 [extracellular space] <-> Tolfenamic Acid 4 [periplasm]

1066. N-(2-Hydroxymethyl-3-Chlorophenyl)-Anthranilic Acid  diffusion extracellular to periplasm
   N-(2-Hydroxymethyl-3-Chlorophenyl)-Anthranilic Acid [extracellular space] <-> N-(2-Hydroxymethyl-3-Chlorophenyl)-Anthranilic Acid [periplasm]

1067. Glucuronate transport in via proton symport N-(2-Hydroxymethyl-3-Chlorophenyl)-Anthranilic Acid, periplasmatic
   H+ [periplasm] + N-(2-Hydroxymethyl-3-Chlorophenyl)-Anthranilic Acid [periplasm] -> H+ [cytosol] + N-(2-Hydroxymethyl-3-Chlorophenyl)-Anthranilic Acid [cytosol]

1068. N-(2-Hydroxymethyl-3-Chloro-4-Hydroxyphenyl)-Anthranilic Acid  diffusion extracellular to periplasm
   N-(2-Hydroxymethyl-3-Chloro-4-Hydroxyphenyl)-Anthranilic Acid [extracellular space] <-> N-(2-Hydroxymethyl-3-Chloro-4-Hydroxyphenyl)-Anthranilic Acid [periplasm]

1069. Glucuronate transport in via proton symport N-(2-Hydroxymethyl-3-Chloro-4-Hydroxyphenyl)-Anthranilic Acid, periplasmatic
   H+ [periplasm] + N-(2-Hydroxymethyl-3-Chloro-4-Hydroxyphenyl)-Anthranilic Acid [periplasm] -> H+ [cytosol] + N-(2-Hydroxymethyl-3-Chloro-4-Hydroxyphenyl)-Anthranilic Acid [cytosol]

1070. N-(2-Formyl-3-Chlorophenyl) Anthranilic Acid  diffusion extracellular to periplasm
   N-(2-Formyl-3-Chlorophenyl) Anthranilic Acid [extracellular space] <-> N-(2-Formyl-3-Chlorophenyl) Anthranilic Acid [periplasm]

1071. Glucuronate transport in via proton symport N-(2-Formyl-3-Chlorophenyl) Anthranilic Acid, periplasmatic
   H+ [periplasm] + N-(2-Formyl-3-Chlorophenyl) Anthranilic Acid [periplasm] -> H+ [cytosol] + N-(2-Formyl-3-Chlorophenyl) Anthranilic Acid [cytosol]

1072. Tolfenamic Acid M4A diffusion extracellular to periplasm
   Tolfenamic Acid M4A [extracellular space] <-> Tolfenamic Acid M4A [periplasm]

1073. Glucuronate transport in via proton symport Tolfenamic Acid M4A, periplasmatic
   H+ [periplasm] + Tolfenamic Acid M4A [periplasm] -> H+ [cytosol] + Tolfenamic Acid M4A [cytosol]

1074. N-(2-Methyl-3- Chloro-4-Hydroxyphenyl)-Anthranilic Acid  diffusion extracellular to periplasm
   N-(2-Methyl-3- Chloro-4-Hydroxyphenyl)-Anthranilic Acid [extracellular space] <-> N-(2-Methyl-3- Chloro-4-Hydroxyphenyl)-Anthranilic Acid [periplasm]

1075. Glucuronate transport in via proton symport N-(2-Methyl-3- Chloro-4-Hydroxyphenyl)-Anthranilic Acid, periplasmatic
   H+ [periplasm] + N-(2-Methyl-3- Chloro-4-Hydroxyphenyl)-Anthranilic Acid [periplasm] -> H+ [cytosol] + N-(2-Methyl-3- Chloro-4-Hydroxyphenyl)-Anthranilic Acid [cytosol]

1076. Tolfenamic Acid M5A diffusion extracellular to periplasm
   Tolfenamic Acid M5A [extracellular space] <-> Tolfenamic Acid M5A [periplasm]

1077. Glucuronate transport in via proton symport Tolfenamic Acid M5A, periplasmatic
   H+ [periplasm] + Tolfenamic Acid M5A [periplasm] -> H+ [cytosol] + Tolfenamic Acid M5A [cytosol]

1078. Tolfenamic Acid M5B diffusion extracellular to periplasm
   Tolfenamic Acid M5B [extracellular space] <-> Tolfenamic Acid M5B [periplasm]

1079. Glucuronate transport in via proton symport Tolfenamic Acid M5B, periplasmatic
   H+ [periplasm] + Tolfenamic Acid M5B [periplasm] -> H+ [cytosol] + Tolfenamic Acid M5B [cytosol]

1080. N-(2-Methyl-3-Chloro-5-Hydroxyphenyl)-Anthranilic Acid  diffusion extracellular to periplasm
   N-(2-Methyl-3-Chloro-5-Hydroxyphenyl)-Anthranilic Acid [extracellular space] <-> N-(2-Methyl-3-Chloro-5-Hydroxyphenyl)-Anthranilic Acid [periplasm]

1081. Glucuronate transport in via proton symport N-(2-Methyl-3-Chloro-5-Hydroxyphenyl)-Anthranilic Acid, periplasmatic
   H+ [periplasm] + N-(2-Methyl-3-Chloro-5-Hydroxyphenyl)-Anthranilic Acid [periplasm] -> H+ [cytosol] + N-(2-Methyl-3-Chloro-5-Hydroxyphenyl)-Anthranilic Acid [cytosol]

1082. beta-glucuronidase reaction product export N-(2-Methyl-3-Chloro-5-Hydroxyphenyl)-Anthranilic Acid, periplasmatic
   N-(2-Methyl-3-Chloro-5-Hydroxyphenyl)-Anthranilic Acid [cytosol] -> N-(2-Methyl-3-Chloro-5-Hydroxyphenyl)-Anthranilic Acid [periplasm]

1083. N-(2-Carboxy-3-Chlorophenyl)-Anthranilic Acid  diffusion extracellular to periplasm
   N-(2-Carboxy-3-Chlorophenyl)-Anthranilic Acid [extracellular space] <-> N-(2-Carboxy-3-Chlorophenyl)-Anthranilic Acid [periplasm]

1084. Glucuronate transport in via proton symport N-(2-Carboxy-3-Chlorophenyl)-Anthranilic Acid, periplasmatic
   H+ [periplasm] + N-(2-Carboxy-3-Chlorophenyl)-Anthranilic Acid [periplasm] -> H+ [cytosol] + N-(2-Carboxy-3-Chlorophenyl)-Anthranilic Acid [cytosol]

1085. N-(2-Methyl-3-Chloro-4-Metoxyphenyl)-Anthranilic Acid  diffusion extracellular to periplasm
   N-(2-Methyl-3-Chloro-4-Metoxyphenyl)-Anthranilic Acid [extracellular space] <-> N-(2-Methyl-3-Chloro-4-Metoxyphenyl)-Anthranilic Acid [periplasm]

1086. Glucuronate transport in via proton symport N-(2-Methyl-3-Chloro-4-Metoxyphenyl)-Anthranilic Acid, periplasmatic
   H+ [periplasm] + N-(2-Methyl-3-Chloro-4-Metoxyphenyl)-Anthranilic Acid [periplasm] -> H+ [cytosol] + N-(2-Methyl-3-Chloro-4-Metoxyphenyl)-Anthranilic Acid [cytosol]

1087. beta-glucuronidase reaction product export Tolfenamic Acid, periplasmatic
   Tolfenamic Acid [cytosol] -> Tolfenamic Acid [periplasm]

1088. Tolfenamic Acid diffusion extracellular to periplasm
   Tolfenamic Acid [extracellular space] <-> Tolfenamic Acid [periplasm]

1089. Telmisartan Glucuronide diffusion extracellular to periplasm
   Telmisartan Glucuronide [extracellular space] <-> Telmisartan Glucuronide [periplasm]

1090. Glucuronate transport in via proton symport Telmisartan Glucuronide, periplasmatic
   H+ [periplasm] + Telmisartan Glucuronide [periplasm] -> H+ [cytosol] + Telmisartan Glucuronide [cytosol]

1091. beta-glucuronidase reaction product export Telmisartan, periplasmatic
   Telmisartan [cytosol] -> Telmisartan [periplasm]

1092. Telmisartan diffusion extracellular to periplasm
   Telmisartan [extracellular space] <-> Telmisartan [periplasm]

1093. beta-glucuronidase reaction product export thiomethyl-conjugate-acetaminophen, periplasmatic
   thiomethyl-conjugate-acetaminophen [cytosol] -> thiomethyl-conjugate-acetaminophen [periplasm]

1094. thiomethyl-conjugate-acetaminophen diffusion extracellular to periplasm
   thiomethyl-conjugate-acetaminophen [extracellular space] <-> thiomethyl-conjugate-acetaminophen [periplasm]

1095. Trimethylamine N-oxide diffusion extracellular to periplasm
   Trimethylamine N-oxide [extracellular space] <-> Trimethylamine N-oxide [periplasm]

1096. trimethylamine diffusion extracellular to periplasm
   trimethylamine [extracellular space] <-> trimethylamine [periplasm]

1097. Tolcapone N-Acetyl Amino Glucuronide diffusion extracellular to periplasm
   Tolcapone N-Acetyl Amino Glucuronide [extracellular space] <-> Tolcapone N-Acetyl Amino Glucuronide [periplasm]

1098. Glucuronate transport in via proton symport Tolcapone N-Acetyl Amino Glucuronide, periplasmatic
   H+ [periplasm] + Tolcapone N-Acetyl Amino Glucuronide [periplasm] -> H+ [cytosol] + Tolcapone N-Acetyl Amino Glucuronide [cytosol]

1099. beta-glucuronidase reaction product export Tolcapone N-Acetyl Amino Metabolite, periplasmatic
   Tolcapone N-Acetyl Amino Metabolite [cytosol] -> Tolcapone N-Acetyl Amino Metabolite [periplasm]

1100. Tolcapone N-Acetyl Amino Metabolite diffusion extracellular to periplasm
   Tolcapone N-Acetyl Amino Metabolite [extracellular space] <-> Tolcapone N-Acetyl Amino Metabolite [periplasm]

1101. Tolcapone Amine Glucuronide diffusion extracellular to periplasm
   Tolcapone Amine Glucuronide [extracellular space] <-> Tolcapone Amine Glucuronide [periplasm]

1102. Glucuronate transport in via proton symport Tolcapone Amine Glucuronide, periplasmatic
   H+ [periplasm] + Tolcapone Amine Glucuronide [periplasm] -> H+ [cytosol] + Tolcapone Amine Glucuronide [cytosol]

1103. beta-glucuronidase reaction product export Tolcapone Amine Derivative, periplasmatic
   Tolcapone Amine Derivative [cytosol] -> Tolcapone Amine Derivative [periplasm]

1104. Tolcapone Amine Derivative diffusion extracellular to periplasm
   Tolcapone Amine Derivative [extracellular space] <-> Tolcapone Amine Derivative [periplasm]

1105. Tolcapone 3-Beta-D-Glucuronide diffusion extracellular to periplasm
   Tolcapone 3-Beta-D-Glucuronide [extracellular space] <-> Tolcapone 3-Beta-D-Glucuronide [periplasm]

1106. Glucuronate transport in via proton symport Tolcapone 3-Beta-D-Glucuronide, periplasmatic
   H+ [periplasm] + Tolcapone 3-Beta-D-Glucuronide [periplasm] -> H+ [cytosol] + Tolcapone 3-Beta-D-Glucuronide [cytosol]

1107. beta-glucuronidase reaction product export Tolcapone?Ñ?è, periplasmatic
   Tolcapone [cytosol] -> Tolcapone [periplasm]

1108. Tolcapone?Ñ?è diffusion extracellular to periplasm
   Tolcapone [extracellular space] <-> Tolcapone [periplasm]

1109. beta-glucuronidase reaction product export Tempol Hydroxylamine, periplasmatic
   Tempol Hydroxylamine [cytosol] -> Tempol Hydroxylamine [periplasm]

1110. Tempol Hydroxylamine diffusion extracellular to periplasm
   Tempol Hydroxylamine [extracellular space] <-> Tempol Hydroxylamine [periplasm]

1111. Tempol 1-O-Glucuronide And 4-O-Glucoside diffusion extracellular to periplasm
   Tempol 1-O-Glucuronide And 4-O-Glucoside [extracellular space] <-> Tempol 1-O-Glucuronide And 4-O-Glucoside [periplasm]

1112. Glucuronate transport in via proton symport Tempol 1-O-Glucuronide And 4-O-Glucoside, periplasmatic
   H+ [periplasm] + Tempol 1-O-Glucuronide And 4-O-Glucoside [periplasm] -> H+ [cytosol] + Tempol 1-O-Glucuronide And 4-O-Glucoside [cytosol]

1113. Tempol 4-O-Glucuronide diffusion extracellular to periplasm
   Tempol 4-O-Glucuronide [extracellular space] <-> Tempol 4-O-Glucuronide [periplasm]

1114. Glucuronate transport in via proton symport Tempol 4-O-Glucuronide, periplasmatic
   H+ [periplasm] + Tempol 4-O-Glucuronide [periplasm] -> H+ [cytosol] + Tempol 4-O-Glucuronide [cytosol]

1115. beta-glucuronidase reaction product export Tempol 4-O-Glucoside, periplasmatic
   Tempol 4-O-Glucoside [cytosol] -> Tempol 4-O-Glucoside [periplasm]

1116. Tempol 4-O-Glucoside diffusion extracellular to periplasm
   Tempol 4-O-Glucoside [extracellular space] <-> Tempol 4-O-Glucoside [periplasm]

1117. Trehalose diffusion extracellular to periplasm
   Trehalose [extracellular space] <-> Trehalose [periplasm]

1118. trehalose transport via PEP:Pyr PTS, periplasmatic, EC 2.7.1.69
   Phosphoenolpyruvate [cytosol] + Trehalose [periplasm] -> Pyruvate [cytosol] + alpha,alpha-Trehalose 6-phosphate [cytosol]

1119. L-tryptophan diffusion extracellular to periplasm
   L-tryptophan [extracellular space] <-> L-tryptophan [periplasm]

1120. L-tryptophan reversible transport via proton symport, periplasmatic
   H+ [periplasm] + L-tryptophan [periplasm] <-> H+ [cytosol] + L-tryptophan [cytosol]

1121. thiomethyl-sulphoxide-acetaminophen-glucuronide diffusion extracellular to periplasm
   thiomethyl-sulphoxide-acetaminophen-glucuronide [extracellular space] <-> thiomethyl-sulphoxide-acetaminophen-glucuronide [periplasm]

1122. Glucuronate transport in via proton symport thiomethyl-sulphoxide-acetaminophen-glucuronide, periplasmatic
   H+ [periplasm] + thiomethyl-sulphoxide-acetaminophen-glucuronide [periplasm] -> H+ [cytosol] + thiomethyl-sulphoxide-acetaminophen-glucuronide [cytosol]

1123. thiosulfate(2-) diffusion extracellular to periplasm
   thiosulfate(2-) [extracellular space] <-> thiosulfate(2-) [periplasm]

1124. thiosulfate transport via ABC system, periplasmatic, EC 3.6.3.25
   ATP [cytosol] + H2O [cytosol] + thiosulfate(2-) [periplasm] -> ADP [cytosol] + H+ [cytosol] + phosphate [cytosol] + thiosulfate(2-) [cytosol]

1125. tetradecanoate (n-C14:0) diffusion extracellular to periplasm
   tetradecanoate (n-C14:0) [extracellular space] <-> tetradecanoate (n-C14:0) [periplasm]

1126. Tetradecanoate transport via proton symport, periplasmatic
   H+ [periplasm] + tetradecanoate (n-C14:0) [periplasm] -> H+ [cytosol] + tetradecanoate (n-C14:0) [cytosol]

1127. L-tyrosine diffusion extracellular to periplasm
   L-tyrosine [extracellular space] <-> L-tyrosine [periplasm]

1128. L-tyrosine reversible transport via proton symport, periplasmatic
   H+ [periplasm] + L-tyrosine [periplasm] <-> H+ [cytosol] + L-tyrosine [cytosol]

1129. uracil diffusion extracellular to periplasm
   uracil [extracellular space] <-> uracil [periplasm]

1130. uracil transport in via proton symport, periplasmatic
   H+ [periplasm] + uracil [periplasm] -> H+ [cytosol] + uracil [cytosol]

1131. Uridine diffusion extracellular to periplasm
   Uridine [extracellular space] <-> Uridine [periplasm]

1132. Uridine Transport in via Proton Symport Reversible, periplasmatic
   H+ [periplasm] + Uridine [periplasm] <-> H+ [cytosol] + Uridine [cytosol]

1133. Uridine Transport in via Sodium Symport, periplasmatic
   Sodium [periplasm] + Uridine [periplasm] -> Sodium [cytosol] + Uridine [cytosol]

1134. L-valine diffusion extracellular to periplasm
   L-valine [extracellular space] <-> L-valine [periplasm]

1135. L-valine transport via ABC system, periplasmatic
   ATP [cytosol] + H2O [cytosol] + L-valine [periplasm] -> ADP [cytosol] + H+ [cytosol] + phosphate [cytosol] + L-valine [cytosol]

1136. L-valine reversible transport via proton symport, periplasmatic
   H+ [periplasm] + L-valine [periplasm] <-> H+ [cytosol] + L-valine [cytosol]

1137. Xanthine diffusion extracellular to periplasm
   Xanthine [extracellular space] <-> Xanthine [periplasm]

1138. xanthine transport in via proton symport, periplasmatic
   H+ [periplasm] + Xanthine [periplasm] -> H+ [cytosol] + Xanthine [cytosol]

1139. xanthosine diffusion extracellular to periplasm
   xanthosine [extracellular space] <-> xanthosine [periplasm]

1140. Xanthosine transport via proton symport (periplasm), periplasmatic
   H+ [periplasm] + xanthosine [periplasm] <-> H+ [cytosol] + xanthosine [cytosol]

1141. aldehydo-D-xylose diffusion extracellular to periplasm
   aldehydo-D-xylose [extracellular space] <-> aldehydo-D-xylose [periplasm]

1142. D-xylose transport via ABC system, periplasmatic
   ATP [cytosol] + H2O [cytosol] + aldehydo-D-xylose [periplasm] -> ADP [cytosol] + H+ [cytosol] + phosphate [cytosol] + aldehydo-D-xylose [cytosol]

1143. D-Xylose Reversible Transport, periplasmatic
   aldehydo-D-xylose [periplasm] <-> aldehydo-D-xylose [cytosol]

1144. Zinc diffusion extracellular to periplasm
   Zinc [extracellular space] <-> Zinc [periplasm]

1145. zinc transport via ABC system, periplasmatic, EC 3.6.3.5
   ATP [cytosol] + H2O [cytosol] + Zinc [periplasm] -> ADP [cytosol] + H+ [cytosol] + phosphate [cytosol] + Zinc [cytosol]

Subsystem: Transport, periplasmatic